One subsystem of Lactobacillus sp. HMSC072E07 (Tjmoutinho/Lactobacillus), a genome-scale metabolic model of Lactobacillus sp. HMSC072E07: 3 reactions and 3 genes.
The model file names no subsystems; reactions are grouped by the subsystem or pathway that their identifiers have in BiGG, VMH, KEGG or MetaCyc, so a group may be only a fragment of its pathway.

1. trans-3-Chloro-2-propene-1-ol:NAD+ oxidoreductase, EC 1.1.1.1
   NAD + trans-3-Chloro-2-propene-1-ol ⇌ NADH + H+ + 3-Chloroallyl aldehyde  (cytosol)
   Genes: 1715100_._3_._peg_._1644 or 1715100_._3_._peg_._971

2. cis-3-Chloro-2-propene-1-ol:NAD+ oxidoreductase, EC 1.1.1.1
   NAD + cis-3-Chloro-2-propene-1-ol ⇌ NADH + H+ + cis-3-Chloroallyl aldehyde  (cytosol)
   Genes: 1715100_._3_._peg_._1644 or 1715100_._3_._peg_._971

3. dichloromethane chloride-lyase (adding H2O; chloride-hydrolysing; formaldehyde-forming), EC 4.5.1.3
   H2O + Dichloromethane ⇌ Formaldehyde + 2 H+ + 2 Cl-  (cytosol)
   Genes: 1715100_._3_._peg_._2257

Subsystem: Chloroalkane and chloroalkene degradation